azospira_genomic (mishakula-group/community_sampling): L-lysine degradation I
Organism: an organism or community that the file does not name
7 reactions and 5 genes.
The model file names no subsystems; reactions are grouped by the subsystem or pathway that their identifiers have in BiGG, VMH, KEGG or MetaCyc, so a group may be only a fragment of its pathway.

1. putrescine:2-oxoglutarate aminotransferase, EC 2.6.1.82
   2-Oxoglutarate0 [oryzae_c] + Putrescine0 [oryzae_c] + 0.01 oryzae_PTRCTA_oryzae_c upper bound [fraction_reaction] => L-Glutamate0 [oryzae_c] + 4-Aminobutanal0 [oryzae_c]
   Genes: oryzae_NC_016616_1_3491945_3490812

2. 4-aminobutanal:NAD+ 1-oxidoreductase, EC 1.2.1.3, 1.1.1.70
   H2O0 [oryzae_c] + NAD0 [oryzae_c] + 4-Aminobutanal0 [oryzae_c] + 0.01 oryzae_ABUTD_oryzae_c upper bound [fraction_reaction] => 2 H+0 [oryzae_c] + NADH0 [oryzae_c] + GABA0 [oryzae_c]
   Genes: oryzae_NC_016616_1_104461_103052 or oryzae_NC_016616_1_1524762_1526264 or oryzae_NC_016616_1_445448_444015

3. 3-aminopropanal:NAD+ oxidoreductase, EC 1.2.1.3, 1.1.1.70
   2 H+0 [oryzae_c] + NADH0 [oryzae_c] + beta-Alanine0 [oryzae_c] + 0.01 oryzae_ALDD22x_oryzae_c upper bound [fraction_reaction] <=> H2O0 [oryzae_c] + NAD0 [oryzae_c] + 3-Aminopropanal0 [oryzae_c] + 0.01 oryzae_ALDD22x_oryzae_c lower bound [fraction_reaction]
   Genes: oryzae_NC_016616_1_104461_103052 or oryzae_NC_016616_1_1524762_1526264 or oryzae_NC_016616_1_445448_444015

4. glutarate-semialdehyde:NAD+ oxidoreductase, EC 1.2.1.20
   H2O0 [oryzae_c] + NAD0 [oryzae_c] + 5-Oxopentanoate0 [oryzae_c] + 0.01 oryzae_OXPTNDH_oryzae_c upper bound [fraction_reaction] <=> 2 H+0 [oryzae_c] + NADH0 [oryzae_c] + Glutarate0 [oryzae_c] + 0.01 oryzae_OXPTNDH_oryzae_c lower bound [fraction_reaction]
   Genes: oryzae_NC_016616_1_104437_103046 or oryzae_NC_016616_1_1524762_1526264 or oryzae_NC_016616_1_445448_444015

5. R07408, EC 2.6.1.82
   4-Aminobutanal0 [oryzae_c] + 0.01 oryzae_RE0691C_oryzae_c upper bound [fraction_reaction] <=> H2O0 [oryzae_c] + 1-Pyrroline0 [oryzae_c] + 0.01 oryzae_RE0691C_oryzae_c lower bound [fraction_reaction]
   Genes: oryzae_NC_016616_1_3491945_3490812

6. 1-pyrroline dehydrogenase, EC 1.2.1.19, 1.5.1.35
   2 H2O0 [oryzae_c] + NAD0 [oryzae_c] + 1-Pyrroline0 [oryzae_c] + 0.01 oryzae_rxn13788_oryzae_c0_oryzae_c upper bound [fraction_reaction] => 2 H+0 [oryzae_c] + NADH0 [oryzae_c] + GABA0 [oryzae_c]
   Genes: oryzae_NC_016616_1_1524762_1526264 or oryzae_NC_016616_1_445448_444015

7. 5-Aminopentanoate:2-oxoglutarate aminotransferase, EC 2.6.1.48
   2-Oxoglutarate0 [oryzae_c] + 5-Aminopentanoate0 [oryzae_c] + 0.01 oryzae_APTNAT_oryzae_c upper bound [fraction_reaction] <=> L-Glutamate0 [oryzae_c] + 5-Oxopentanoate0 [oryzae_c] + 0.01 oryzae_APTNAT_oryzae_c lower bound [fraction_reaction]

Genes: oryzae_NC_016616_1_104461_103052, oryzae_NC_016616_1_1524762_1526264, oryzae_NC_016616_1_445448_444015, oryzae_NC_016616_1_3491945_3490812, oryzae_NC_016616_1_104437_103046